One subsystem of KBase model GCF_000304215.1, a genome-scale metabolic model of Bifidobacterium asteroides PRL2011: 7 reactions and 5 genes.
The model file names no subsystems; reactions are grouped by the subsystem or pathway that their identifiers have in BiGG, VMH, KEGG or MetaCyc, so a group may be only a fragment of its pathway.

1. Undecaprenyl-diphosphate phosphohydrolase, EC 3.6.1.27
   H2O + Bactoprenyl diphosphate => Phosphate + 2 H+ + Undecaprenylphosphate  (cytosol)
   Genes: BAST_RS04155

2. UDPMurAc(oyl-L-Ala-D-gamma-Glu-L-Lys-D-Ala-D-Ala):undecaprenyl-phosphate phospho-N-acetylmuramoyl-pentapeptide-transferase, EC 2.7.8.13
   Undecaprenylphosphate + UDPMurAc(oyl-L-Ala-D-gamma-Glu-L-Lys-D-Ala-D-Ala) <=> UMP + MurAc(oyl-L-Ala-D-gamma-Glu-L-Lys-D-Ala-D-Ala)-diphospho- undecaprenol  (cytosol)
   Genes: BAST_RS02780

3. UDP-N-acetylmuramoyl-L-alanyl-gamma-D-glutamyl-meso-2,6-diaminopimeloyl-D-alanyl-D-alanine:undecaprenyl-phosphate phospho-N-acetylmuramoyl-pentapeptide-transferase, EC 2.7.8.13
   Undecaprenylphosphate + UDP-N-acetylmuramoyl-L-alanyl-D-glutamyl-6-carboxy-L-lysyl-D-alanyl- D-alanine <=> UMP + Undecaprenyl-diphospho-N-acetylmuramoyl-L-alanyl-D-glutamyl-meso-2-6-diaminopimeloyl-D-alanyl-D-alanine  (cytosol)
   Genes: BAST_RS02780

4. UDP-N-acetyl-D-glucosamine:undecaprenyl-diphospho-N-acetylmuramoyl-L-alanyl-gamma-D-glutamyl-meso-2,6-diaminopimeloyl-D-alanyl-D-alanine 4-beta-N-acetylglucosaminlytransferase, EC 2.4.1.227
   UDP-N-acetylglucosamine + Undecaprenyl-diphospho-N-acetylmuramoyl-L-alanyl-D-glutamyl-meso-2-6-diaminopimeloyl-D-alanyl-D-alanine <=> UDP + Undecaprenyl-diphospho-N-acetylmuramoyl--N-acetylglucosamine-L-ala-D-glu-meso-2-6-diaminopimeloyl-D-ala-D-ala  (cytosol)
   Genes: BAST_RS02795

5. Undecaprenyl-diphospho-N-acetylmuramoyl-(N-acetylglucosamine)-, EC 6.3.1.2
   ATP + NH3 + Undecaprenyl-diphospho-N-acetylmuramoyl--N-acetylglucosamine-L-ala-D-glu-meso-2-6-diaminopimeloyl-D-ala-D-ala => ADP + Phosphate + H+ + Undecaprenyl-diphospho-N-acetylmuramoyl-(N-acetylglucosamine)-L-alanyl-D-glutaminyl-meso-2,6-diaminopimeloyl-D-alanyl-D-alanine  (cytosol)
   Genes: BAST_RS05450 and BAST_RS02695

6. UDP-N-acetyl-D-glucosamine:N-acetyl-alpha-D-muramyl(oyl-L-Ala-gamma-D-Glu-L-Lys-D-Ala-D-Ala)-diphosphoundecaprenol 4-beta-N-acetylglucosaminlytransferase, EC 2.4.1.227
   UDP-N-acetylglucosamine + MurAc(oyl-L-Ala-D-gamma-Glu-L-Lys-D-Ala-D-Ala)-diphospho- undecaprenol <=> UDP + Undecaprenyl-diphospho-N-acetylmuramoyl-(N-acetylglucosamine)-L-alanyl-gamma-D-glutamyl-L-lysyl-D-alanyl-D-alanine  (cytosol)
   Genes: BAST_RS02795

7. Undecaprenyl-diphospho-N-acetylmuramoyl-(N-acetylglucosamine)-L-alanyl-gamma-D-glutamyl-L-lysyl-D-alanyl-D-alanine:ammonia ligase (ADP-forming), EC 6.3.5.-
   ATP + NH3 + Undecaprenyl-diphospho-N-acetylmuramoyl-(N-acetylglucosamine)-L-alanyl-gamma-D-glutamyl-L-lysyl-D-alanyl-D-alanine => ADP + Phosphate + H+ + Undecaprenyl-diphospho-N-acetylmuramoyl-(N-acetylglucosamine)-L-alanyl-D-isoglutaminyl-L-lysyl-D-alanyl-D-alanine  (cytosol)
   Genes: BAST_RS05450 and BAST_RS02695

Subsystem: Peptidoglycan biosynthesis